A KEGG organism pathway
Organism: Leptospira biflexa serovar Patoc Patoc 1 (Ames) (Prokaryotes > Bacteria > Spirochaetota > Leptospira)
The steps and any description are KEGG's general ones. This genome's genes are matched to them by orthology.

[Reaction sequence 1 (genes listed for only part of it)]
1) L-Leucine <=> 4-Methyl-2-oxopentanoate. L-Leucine + 2-Oxoglutarate <=> 4-Methyl-2-oxopentanoate + L-Glutamate (R01090, EC 2.6.1.42). Catalysed by branched-chain amino acid aminotransferase: ilvE (LBF_0002).
2) 4-Methyl-2-oxopentanoate + Enzyme N6-(lipoyl)lysine => [Dihydrolipoyllysine-residue (2-methylpropanoyl)transferase] S-(3-methylbutanoyl)dihydrolipoyllysine. Reaction R07601 then R07602. No gene is listed for this step.
3) [Dihydrolipoyllysine-residue (2-methylpropanoyl)transferase] S-(3-methylbutanoyl)dihydrolipoyllysine => 3-Methylbutanoyl-CoA + Enzyme N6-(dihydrolipoyl)lysine. Reaction R04097. No gene is listed for this step.
4) Enzyme N6-(dihydrolipoyl)lysine => Enzyme N6-(lipoyl)lysine. Enzyme N6-(dihydrolipoyl)lysine + NAD+ <=> Enzyme N6-(lipoyl)lysine + NADH + H+ (R07618, EC 1.8.1.4). Catalysed by dihydrolipoyl dehydrogenase: lpdA-1 (LBF_1023), lpdA-2 (LBF_2820).
5) From the product of step 3: 3-Methylbutanoyl-CoA => 3-Methylcrotonyl-CoA. 3-Methylbutanoyl-CoA + FAD <=> 3-Methylcrotonyl-CoA + FADH2 (R04095, EC 1.3.8.4, 1.3.8.7). Catalysed by acyl-CoA dehydrogenase: LBF_0057, caiA-2 (LBF_2232), caiA-4 (LBF_3219); isovaleryl-CoA dehydrogenase: ivd (LBF_1096).
6) 3-Methylcrotonyl-CoA => 3-Methylglutaconyl-CoA. ATP + 3-Methylcrotonyl-CoA + HCO3- <=> ADP + Orthophosphate + 3-Methylglutaconyl-CoA (R04138, EC 6.4.1.4). Catalysed by 3-methylcrotonyl-CoA carboxylase alpha subunit: LBF_0538; 3-methylcrotonyl-CoA carboxylase beta subunit: LBF_0501.
7) 3-Methylglutaconyl-CoA <=> (S)-3-Hydroxy-3-methylglutaryl-CoA. Reaction R02085. No gene is listed for this step.
8) (S)-3-Hydroxy-3-methylglutaryl-CoA => Acetoacetate. (S)-3-Hydroxy-3-methylglutaryl-CoA <=> Acetyl-CoA + Acetoacetate (R01360, EC 4.1.3.4). Catalysed by hydroxymethylglutaryl-CoA lyase: LBF_1877.

[Further reactions]
* (R)-Methylmalonyl-CoA <=> Succinyl-CoA (R00833, EC 5.4.99.2). Catalysed by methylmalonyl-CoA mutase: LBF_4091, sbm (LBF_4092).
* (S)-2-Methylbutanoyl-CoA => 2-Methylbut-2-enoyl-CoA. (S)-2-Methylbutanoyl-CoA + Acceptor <=> 2-Methylbut-2-enoyl-CoA + Reduced acceptor (R03172, EC 1.3.8.7). Catalysed by acyl-CoA dehydrogenase: LBF_0057, caiA-2, caiA-4.
* 2-Methylacetoacetyl-CoA => Propanoyl-CoA + Acetyl-CoA. Propanoyl-CoA + Acetyl-CoA <=> CoA + 2-Methylacetoacetyl-CoA (R00927, EC 2.3.1.16). Catalysed by acetyl-CoA acyltransferase: LBF_0491, paaJ-3 (LBF_1737).
* Acetyl-CoA <=> Acetoacetyl-CoA. 2 Acetyl-CoA <=> CoA + Acetoacetyl-CoA (R00238, EC 2.3.1.16, 2.3.1.9). Catalysed by acetyl-CoA C-acetyltransferase: paaJ-3, paaJ-5 (LBF_0577), paaJ-2 (LBF_3287); acetyl-CoA acyltransferase: LBF_0491, paaJ-3.
* 2-Methylpropanoyl-CoA => 2-Methylprop-2-enoyl-CoA. 2-Methylpropanoyl-CoA + Acceptor <=> 2-Methylprop-2-enoyl-CoA + Reduced acceptor (R02661, EC 1.3.8.7). Catalysed by acyl-CoA dehydrogenase: LBF_0057, caiA-2, caiA-4.
* (S)-Methylmalonate semialdehyde => Methylmalonate. (S)-Methylmalonate semialdehyde + NAD+ + H2O <=> Methylmalonate + NADH + H+ (R03869, EC 1.2.1.3). Catalysed by aldehyde dehydrogenase (NAD+): LBF_2843.
* Acetoacetate => Acetoacetyl-CoA. ATP + Acetoacetate + CoA <=> AMP + Diphosphate + Acetoacetyl-CoA (R01357, EC 6.2.1.16). Catalysed by acetoacetyl-CoA synthetase: LBF_2986.
* L-Valine <=> 3-Methyl-2-oxobutanoic acid. L-Valine + 2-Oxoglutarate <=> 3-Methyl-2-oxobutanoic acid + L-Glutamate (R01214, EC 2.6.1.42). Catalysed by branched-chain amino acid aminotransferase: ilvE.
* L-Isoleucine <=> (S)-3-Methyl-2-oxopentanoic acid. L-Isoleucine + 2-Oxoglutarate <=> (S)-3-Methyl-2-oxopentanoic acid + L-Glutamate (R02199, EC 2.6.1.42). Catalysed by branched-chain amino acid aminotransferase: ilvE.
* L-3-Aminoisobutanoate <=> (S)-Methylmalonate semialdehyde. L-3-Aminoisobutanoate + 2-Oxoglutarate <=> (S)-Methylmalonate semialdehyde + L-Glutamate (R04188, EC 2.6.1.22). Catalysed by 4-aminobutyrate aminotransferase / (S)-3-amino-2-methylpropionate transaminase / 5-aminovalerate transaminase: LBF_2574.

The pathway described above: Valine, leucine and isoleucine degradation - Leptospira biflexa serovar Patoc Patoc 1 (Ames)
KEGG pathway lbf00280
Class: Metabolism > Amino acid metabolism
